Lipopolysaccharide Biosynthesis / Recycling in Peptostreptococcus anaerobius VPI 4330 DSM 2949
Subsystem of EMBL GEMs Peptostreptococcus anaerobius VPI 4330 DSM 2949, a genome-scale metabolic model of Peptostreptococcus anaerobius VPI 4330 DSM 2949. It holds 14 reactions and 1 gene.
The model file names no subsystems; reactions are grouped by the subsystem or pathway that their identifiers have in BiGG, VMH, KEGG or MetaCyc, so a group may be only a fragment of its pathway.

1. 3-deoxy -D-manno-octulosonic -acid 8-phosphate synthase (KDOPS), EC 2.5.1.55
   D-Arabinose 5-phosphate + H2O + Phosphoenolpyruvate => 3-Deoxy-D-manno-octulosonate 8-phosphate + Phosphate  (cytosol)

2. 3-deoxy-manno-octulosonate-8-phosphatase (KDOPP), EC 3.1.3.45
   H2O + 3-Deoxy-D-manno-octulosonate 8-phosphate => 3-Deoxy-D-manno-2-octulosonate + Phosphate  (cytosol)

3. UDP-N-acetylglucosamine acyltransferase (UAGAAT), EC 2.3.1.129
   (R)-3-Hydroxytetradecanoyl-[acyl-carrier protein] + UDP-N-acetyl-D-glucosamine <=> Acyl carrier protein + UDP-3-O-(3-hydroxytetradecanoyl)-N-acetylglucosamine  (cytosol)

4. UDP-3-O-acetylglucosamine deacetylase (UHGADA), EC 3.5.1.108
   H2O + UDP-3-O-(3-hydroxytetradecanoyl)-N-acetylglucosamine => Acetate + UDP-3-O-(3-hydroxytetradecanoyl)-D-glucosamine  (cytosol)

5. UDP-3-O-(3-hydroxymyristoyl)glucosamine acyltransferase (U23GAAT), EC 2.3.1.191
   (R)-3-Hydroxytetradecanoyl-[acyl-carrier protein] + UDP-3-O-(3-hydroxytetradecanoyl)-D-glucosamine => Acyl carrier protein + H+ + UDP-2,3-bis(3-hydroxytetradecanoyl)glucosamine  (cytosol)

6. Lipid A disaccaride synthase (LPADSS), EC 2.4.1.182
   2,3-Bis(3-hydroxytetradecanoyl)-beta-D-glucosaminyl 1-phosphate + UDP-2,3-bis(3-hydroxytetradecanoyl)glucosamine => H+ + Lipid A Disaccharide + UDP  (cytosol)

7. Tetraacyldisaccharide 4'kinase (TDSK), EC 2.7.1.130
   ATP + Lipid A Disaccharide => ADP + H+ + 2,3,2'3'-Tetrakis(beta-hydroxymyristoyl)-D-glucosaminyl-1,6-beta-D-glucosamine 1,4'-bisphosphate  (cytosol)

8. 3-deoxy-D-manno-octulosonic acid transferase (MOAT), EC 2.4.99.12
   CMP-3-deoxy-D-manno-octulosonate + 2,3,2'3'-Tetrakis(beta-hydroxymyristoyl)-D-glucosaminyl-1,6-beta-D-glucosamine 1,4'-bisphosphate => CMP + H+ + KDO-lipid IV(A)  (cytosol)

9. 3-deoxy-D-manno-octulosonic acid transferase (MOAT2), EC 2.4.99.13
   CMP-3-deoxy-D-manno-octulosonate + KDO-lipid IV(A) => CMP + H+ + KDO(2)-lipid IV(A)  (cytosol)

10. Endotoxin Synthesis (palmitoleoyl ACP) (EDTXS3)
   Cis-hexadec-9-enoyl-[acyl-carrier protein] (n-C16:1) + KDO(2)-lipid IV(A) => Acyl carrier protein + KDO(2)-lipid IV(A) with palmitoleoyl  (cytosol)

11. Endotoxin Synthesis (myristoyl transferase) (EDTXS4)
   KDO(2)-lipid IV(A) with palmitoleoyl + Myristoyl-ACP (n-C14:0ACP) => Acyl carrier protein + Cold adapted KDO(2)-lipid (A)  (cytosol)

12. Lipid (cold) A transport via ABC system (periplasm) (LIPACabcpp)
   ATP [cytosol] + H2O [cytosol] + Cold adapted KDO(2)-lipid (A) [cytosol] => ADP [cytosol] + H+ [cytosol] + Phosphate [cytosol] + Cold adapted KDO(2)-lipid (A) [periplasm]
   Genes: WP_002845276.1

13. Cold lipid A transport via vector (periplasm to extracellular) (CLIPAtex)
   Cold adapted KDO(2)-lipid (A) [periplasm] => Cold adapted KDO(2)-lipid (A) [extracellular space]

14. UDP-sugar hydrolase (USHD), EC 3.6.1.54
   H2O + UDP-2,3-bis(3-hydroxytetradecanoyl)glucosamine => 2 H+ + 2,3-Bis(3-hydroxytetradecanoyl)-beta-D-glucosaminyl 1-phosphate + UMP  (cytosol)